Purine metabolism in Homo sapiens (part 1 of 2)
Subsystem of ecModel_batch (SysBioChalmers/EnzymeConstrained_humanModels), a genome-scale metabolic model of Homo sapiens. It holds 422 reactions and 92 genes.

1. (arm)
   ADP + H2O -> pmet_HMR_3998  (cytosol)
   Genes: ENTPD2 or CANT1 or ENTPD5 or ENTPD4 or ENTPD6

2. (No1)
   pmet_HMR_3998 [cytosol] + 0.0028935 prot_Q9Y5L3 [extracellular] -> AMP [cytosol] + H+ [cytosol] + Pi [cytosol]
   Genes: ENTPD2

3. (No2)
   pmet_HMR_3998 [cytosol] + 1.1671e-06 prot_Q8WVQ1 [extracellular] -> AMP [cytosol] + H+ [cytosol] + Pi [cytosol]
   Genes: CANT1

4. (No3)
   pmet_HMR_3998 [cytosol] + 1.1671e-06 prot_O75356 [extracellular] -> AMP [cytosol] + H+ [cytosol] + Pi [cytosol]
   Genes: ENTPD5

5. (No4)
   pmet_HMR_3998 [cytosol] + 1.1671e-06 prot_Q9Y227 [extracellular] -> AMP [cytosol] + H+ [cytosol] + Pi [cytosol]
   Genes: ENTPD4

6. (No5)
   pmet_HMR_3998 [cytosol] + 1.1671e-06 prot_O75354 [extracellular] -> AMP [cytosol] + H+ [cytosol] + Pi [cytosol]
   Genes: ENTPD6

7. (arm)
   ATP -> pmet_HMR_4000  (cytosol)
   Genes: ADCY7 or ADCY3 or NPR2 or ADCY9 or ADCY6

8. (No1)
   pmet_HMR_4000 [cytosol] + 8.1699e-06 prot_P51828 [extracellular] -> cAMP [cytosol] + PPi [cytosol]
   Genes: ADCY7

9. (arm)
   cAMP + H2O -> pmet_HMR_4014  (cytosol)
   Genes: PDE4A or PDE8A or ENSG00000112541 or PDE6B or IL18BP or PDE5A or PDE1C or PDE6D or PDE9A or PDE2A or PDE7A

10. (No1)
   pmet_HMR_4014 [cytosol] + 4.1459e-05 prot_P27815 [extracellular] -> AMP [cytosol] + H+ [cytosol]
   Genes: PDE4A

11. (No2)
   pmet_HMR_4014 [cytosol] + 4.1459e-05 prot_O60658 [extracellular] -> AMP [cytosol] + H+ [cytosol]
   Genes: PDE8A

12. (No3)
   pmet_HMR_4014 [cytosol] + 4.8991e-07 prot_Q9Y233 [extracellular] -> AMP [cytosol] + H+ [cytosol]
   Genes: ENSG00000112541

13. (No4)
   pmet_HMR_4014 [cytosol] + 6.3131e-08 prot_P35913 [extracellular] -> AMP [cytosol] + H+ [cytosol]
   Genes: PDE6B

14. (No5)
   pmet_HMR_4014 [cytosol] + 4.1459e-05 prot_O95998 [extracellular] -> AMP [cytosol] + H+ [cytosol]
   Genes: IL18BP

15. (No6)
   pmet_HMR_4014 [cytosol] + 6.3131e-08 prot_O76074 [extracellular] -> AMP [cytosol] + H+ [cytosol]
   Genes: PDE5A

16. (No7)
   pmet_HMR_4014 [cytosol] + 4.8991e-07 prot_Q14123 [extracellular] -> AMP [cytosol] + H+ [cytosol]
   Genes: PDE1C

17. (No8)
   pmet_HMR_4014 [cytosol] + 4.1459e-05 prot_O43924 [extracellular] -> AMP [cytosol] + H+ [cytosol]
   Genes: PDE6D

18. (No9)
   pmet_HMR_4014 [cytosol] + 6.3131e-08 prot_O76083 [extracellular] -> AMP [cytosol] + H+ [cytosol]
   Genes: PDE9A

19. (No10)
   pmet_HMR_4014 [cytosol] + 4.8991e-07 prot_O00408 [extracellular] -> AMP [cytosol] + H+ [cytosol]
   Genes: PDE2A

20. (No11)
   pmet_HMR_4014 [cytosol] + 4.1459e-05 prot_Q13946 [extracellular] -> AMP [cytosol] + H+ [cytosol]
   Genes: PDE7A

21. (No2)
   pmet_HMR_4000 [cytosol] + 8.1699e-06 prot_O60266 [extracellular] -> cAMP [cytosol] + PPi [cytosol]
   Genes: ADCY3

22. (No3)
   pmet_HMR_4000 [cytosol] + 9.6787e-06 prot_P20594 [extracellular] -> cAMP [cytosol] + PPi [cytosol]
   Genes: NPR2

23. (No4)
   pmet_HMR_4000 [cytosol] + 8.1699e-06 prot_O60503 [extracellular] -> cAMP [cytosol] + PPi [cytosol]
   Genes: ADCY9

24. (No5)
   pmet_HMR_4000 [cytosol] + 8.1699e-06 prot_O43306 [extracellular] -> cAMP [cytosol] + PPi [cytosol]
   Genes: ADCY6

25. (arm)
   2 ADP -> pmet_HMR_4002  (cytosol)
   Genes: AK2 or AK6 or AK1 or AK3 or AK5 or AK4 or TAF9

26. (No1)
   pmet_HMR_4002 [cytosol] + 7.0952e-07 prot_P54819 [extracellular] -> AMP [cytosol] + ATP [cytosol]
   Genes: AK2

27. (No2)
   pmet_HMR_4002 [cytosol] + 7.0952e-07 prot_Q9Y3D8 [extracellular] -> AMP [cytosol] + ATP [cytosol]
   Genes: AK6

28. (No3)
   pmet_HMR_4002 [cytosol] + 7.0952e-07 prot_P00568 [extracellular] -> AMP [cytosol] + ATP [cytosol]
   Genes: AK1

29. (No4)
   pmet_HMR_4002 [cytosol] + 2.3742e-06 prot_Q9UIJ7 [extracellular] -> AMP [cytosol] + ATP [cytosol]
   Genes: AK3

30. (No5)
   pmet_HMR_4002 [cytosol] + 7.0952e-07 prot_Q9Y6K8 [extracellular] -> AMP [cytosol] + ATP [cytosol]
   Genes: AK5

31. (No6)
   pmet_HMR_4002 [cytosol] + 1.9841e-07 prot_P27144 [extracellular] -> AMP [cytosol] + ATP [cytosol]
   Genes: AK4

32. (arm)
   2 ADP -> pmet_HMR_4004  (mitochondria)
   Genes: AK2 or AK6 or AK1 or AK3 or AK5 or AK4 or TAF9

33. (No1)
   7.0952e-07 prot_P54819 [extracellular] + pmet_HMR_4004 [mitochondria] -> AMP [mitochondria] + ATP [mitochondria]
   Genes: AK2

34. (No2)
   7.0952e-07 prot_Q9Y3D8 [extracellular] + pmet_HMR_4004 [mitochondria] -> AMP [mitochondria] + ATP [mitochondria]
   Genes: AK6

35. (No3)
   7.0952e-07 prot_P00568 [extracellular] + pmet_HMR_4004 [mitochondria] -> AMP [mitochondria] + ATP [mitochondria]
   Genes: AK1

36. (No4)
   2.3742e-06 prot_Q9UIJ7 [extracellular] + pmet_HMR_4004 [mitochondria] -> AMP [mitochondria] + ATP [mitochondria]
   Genes: AK3

37. (No5)
   7.0952e-07 prot_Q9Y6K8 [extracellular] + pmet_HMR_4004 [mitochondria] -> AMP [mitochondria] + ATP [mitochondria]
   Genes: AK5

38. (No6)
   1.9841e-07 prot_P27144 [extracellular] + pmet_HMR_4004 [mitochondria] -> AMP [mitochondria] + ATP [mitochondria]
   Genes: AK4

39. (arm)
   AMP + H2O -> pmet_HMR_4010  (cytosol)
   Genes: NT5C2 or NT5C3A or NT5C or NT5E or NT5C3B or RBAK or NT5M

40. (No1)
   pmet_HMR_4010 [cytosol] + 9.6117e-07 prot_P49902 [extracellular] -> adenosine [cytosol] + Pi [cytosol]
   Genes: NT5C2

41. (arm)
   adenosine + ATP -> pmet_HMR_4012  (cytosol)
   Genes: ADK or DCK

42. (No1)
   pmet_HMR_4012 [cytosol] + 0.00055556 prot_P55263 [extracellular] -> ADP [cytosol] + AMP [cytosol] + H+ [cytosol]
   Genes: ADK

43. (No2)
   pmet_HMR_4012 [cytosol] + 0.00069444 prot_P27707 [extracellular] -> ADP [cytosol] + AMP [cytosol] + H+ [cytosol]
   Genes: DCK

44. (No1)
   adenosine [cytosol] + H2O [cytosol] + 1.5432e-06 prot_P00813 [extracellular] -> inosine [cytosol] + NH3 [cytosol]
   Genes: ADA

45. (No1)
   inosine [cytosol] + Pi [cytosol] + 4.9603e-06 prot_P00491 [extracellular] -> hypoxanthine [cytosol] + ribose-1-phosphate [cytosol]
   Genes: PNP

46. (arm)
   2-deoxy-D-ribose-1-phosphate + hypoxanthine -> pmet_HMR_4709  (cytosol)
   Genes: TYMP or PNP

47. (No1)
   3.3875e-05 prot_P19971 [extracellular] + pmet_HMR_4709 [cytosol] -> deoxyinosine [cytosol] + Pi [cytosol]
   Genes: TYMP

48. (reversible) (arm)
   deoxyinosine + Pi -> pmet_HMR_4709_REV  (cytosol)
   Genes: TYMP or PNP

49. (reversible) (No1)
   3.3875e-05 prot_P19971 [extracellular] + pmet_HMR_4709_REV [cytosol] -> 2-deoxy-D-ribose-1-phosphate [cytosol] + hypoxanthine [cytosol]
   Genes: TYMP

50. (arm)
   2-deoxy-D-ribose-1-phosphate + guanine -> pmet_HMR_4603  (cytosol)
   Genes: TYMP or PNP

51. (No1)
   pmet_HMR_4603 [cytosol] + 3.3875e-05 prot_P19971 [extracellular] -> deoxyguanosine [cytosol] + Pi [cytosol]
   Genes: TYMP

52. (No1)
   ATP [cytosol] + deoxyguanosine [cytosol] + 9.2593e-05 prot_Q16854 [extracellular] -> ADP [cytosol] + dGMP [cytosol] + H+ [cytosol]
   Genes: DGUOK

53. (arm)
   dGMP + H2O -> pmet_HMR_4602  (cytosol)
   Genes: NT5C2 or NT5C3A or NT5C or NT5E or NT5C3B or RBAK or NT5M

54. (No1)
   9.6117e-07 prot_P49902 [extracellular] + pmet_HMR_4602 [cytosol] -> deoxyguanosine [cytosol] + Pi [cytosol]
   Genes: NT5C2

55. (reversible) (arm)
   deoxyguanosine + Pi -> pmet_HMR_4603_REV  (cytosol)
   Genes: TYMP or PNP

56. (reversible) (No1)
   3.3875e-05 prot_P19971 [extracellular] + pmet_HMR_4603_REV [cytosol] -> 2-deoxy-D-ribose-1-phosphate [cytosol] + guanine [cytosol]
   Genes: TYMP

57. (arm)
   2-deoxy-D-ribose-1-phosphate + adenine -> pmet_HMR_4695  (cytosol)
   Genes: TYMP or PNP

58. (No1)
   3.3875e-05 prot_P19971 [extracellular] + pmet_HMR_4695 [cytosol] -> deoxyadenosine [cytosol] + Pi [cytosol]
   Genes: TYMP

59. (No1)
   deoxyadenosine [cytosol] + H2O [cytosol] + 1.5432e-06 prot_P00813 [extracellular] -> deoxyinosine [cytosol] + NH3 [cytosol]
   Genes: ADA

60. (reversible) (arm)
   deoxyadenosine + Pi -> pmet_HMR_4695_REV  (cytosol)
   Genes: TYMP or PNP

61. (reversible) (No1)
   3.3875e-05 prot_P19971 [extracellular] + pmet_HMR_4695_REV [cytosol] -> 2-deoxy-D-ribose-1-phosphate [cytosol] + adenine [cytosol]
   Genes: TYMP

62. (reversible) (No1)
   adenine [cytosol] + PRPP [cytosol] + 9.9206e-05 prot_P07741 [extracellular] -> AMP [cytosol] + PPi [cytosol]
   Genes: APRT

63. (reversible) (No2)
   2.5253e-06 prot_P00491 [extracellular] + pmet_HMR_4695_REV [cytosol] -> 2-deoxy-D-ribose-1-phosphate [cytosol] + adenine [cytosol]
   Genes: PNP

64. (No2)
   2.5253e-06 prot_P00491 [extracellular] + pmet_HMR_4695 [cytosol] -> deoxyadenosine [cytosol] + Pi [cytosol]
   Genes: PNP

65. (reversible) (No1)
   guanine [cytosol] + PRPP [cytosol] + 1.0893e-05 prot_P00492 [extracellular] -> GMP [cytosol] + PPi [cytosol]
   Genes: HPRT1

66. (arm)
   GMP + H+ + NADPH -> pmet_HMR_4419  (cytosol)
   Genes: GMPR2 or GMPR

67. (No1)
   pmet_HMR_4419 [cytosol] + 0.00028011 prot_Q9P2T1 [extracellular] -> IMP [cytosol] + NADP+ [cytosol] + NH3 [cytosol]
   Genes: GMPR2

68. (arm)
   H2O + IMP + NAD+ -> pmet_HMR_4040  (cytosol)
   Genes: IMPDH1 or IMPDH2

69. (No1)
   pmet_HMR_4040 [cytosol] + 0.00023148 prot_P20839 [extracellular] -> H+ [cytosol] + NADH [cytosol] + xanthosine-5-phosphate [cytosol]
   Genes: IMPDH1

70. (No1)
   ATP [cytosol] + glutamine [cytosol] + H2O [cytosol] + xanthosine-5-phosphate [cytosol] + 0.00064599 prot_P49915 [extracellular] -> AMP [cytosol] + glutamate [cytosol] + GMP [cytosol] + 2 H+ [cytosol] + PPi [cytosol]
   Genes: GMPS

71. (arm)
   GMP + H2O -> pmet_HMR_4449  (cytosol)
   Genes: NT5C2 or NT5C3A or NT5C or NT5E or NT5C3B or RBAK or NT5M

72. (No1)
   9.6117e-07 prot_P49902 [extracellular] + pmet_HMR_4449 [cytosol] -> guanosine [cytosol] + Pi [cytosol]
   Genes: NT5C2

73. (No1)
   guanosine [cytosol] + Pi [cytosol] + 8.9606e-06 prot_P00491 [extracellular] -> guanine [cytosol] + ribose-1-phosphate [cytosol]
   Genes: PNP

74. (reversible) (No1)
   guanine [cytosol] + ribose-1-phosphate [cytosol] + 5.787e-06 prot_P00491 [extracellular] -> guanosine [cytosol] + Pi [cytosol]
   Genes: PNP

75. (reversible) (No1)
   hypoxanthine [cytosol] + ribose-1-phosphate [cytosol] + 2.5253e-06 prot_P00491 [extracellular] -> inosine [cytosol] + Pi [cytosol]
   Genes: PNP

76. (reversible) (No1)
   ribose-1-phosphate [cytosol] + xanthine [cytosol] + 2.5253e-06 prot_P00491 [extracellular] -> Pi [cytosol] + xanthosine [cytosol]
   Genes: PNP

77. (No1)
   Pi [cytosol] + xanthosine [cytosol] + 6.9444e-05 prot_P00491 [extracellular] -> ribose-1-phosphate [cytosol] + xanthine [cytosol]
   Genes: PNP

78. (No1)
   H2O [cytosol] + O2 [cytosol] + xanthine [cytosol] + 1.5154e-05 prot_P47989 [extracellular] -> H2O2 [cytosol] + urate [cytosol]
   Genes: XDH

79. (arm)
   H2O2 + urate -> pmet_HMR_6602  (cytosol)
   Genes: PRDX6 or PXDN

80. (No1)
   pmet_HMR_6602 [cytosol] + 2.9026e-07 prot_P30041 [extracellular] -> alloxan [cytosol] + 2 H+ [cytosol] + urea [cytosol]
   Genes: PRDX6

81. (reversible) (arm)
   alloxan + 2 H+ + urea -> pmet_HMR_6602_REV  (cytosol)
   Genes: PRDX6 or PXDN

82. (reversible) (No1)
   1.3275e-08 prot_P30041 [extracellular] + pmet_HMR_6602_REV [cytosol] -> H2O2 [cytosol] + urate [cytosol]
   Genes: PRDX6

83. (reversible) (No2)
   2.0425e-05 prot_Q92626 [extracellular] + pmet_HMR_6602_REV [cytosol] -> H2O2 [cytosol] + urate [cytosol]
   Genes: PXDN

84. (No2)
   pmet_HMR_6602 [cytosol] + 4.5314e-05 prot_Q92626 [extracellular] -> alloxan [cytosol] + 2 H+ [cytosol] + urea [cytosol]
   Genes: PXDN

85. (No1)
   PRPP [cytosol] + xanthine [cytosol] + 9.5785e-05 prot_P00492 [extracellular] -> PPi [cytosol] + xanthosine-5-phosphate [cytosol]
   Genes: HPRT1

86. (No1)
   ATP [cytosol] + NH3 [cytosol] + xanthosine-5-phosphate [cytosol] + 0.00029773 prot_P49915 [extracellular] -> AMP [cytosol] + GMP [cytosol] + H+ [cytosol] + PPi [cytosol]
   Genes: GMPS

87. (No1)
   GMP [cytosol] + PPi [cytosol] + 4.7893e-05 prot_P00492 [extracellular] -> guanine [cytosol] + PRPP [cytosol]
   Genes: HPRT1

88. (No1)
   glutamine [cytosol] + H2O [cytosol] + PRPP [cytosol] + 0.011223 prot_Q06203 [extracellular] -> 5-phosphoribosylamine [cytosol] + glutamate [cytosol] + PPi [cytosol]
   Genes: PPAT

89. (No1)
   5-phosphoribosylamine [cytosol] + ATP [cytosol] + glycine [cytosol] + 3.7037e-05 prot_P22102 [extracellular] -> ADP [cytosol] + GAR [cytosol] + H+ [cytosol] + Pi [cytosol]
   Genes: GART

90. (reversible) (No1)
   hypoxanthine [cytosol] + PRPP [cytosol] + 3.268e-05 prot_P00492 [extracellular] -> IMP [cytosol] + PPi [cytosol]
   Genes: HPRT1

91. (arm)
   aspartate + GTP + IMP -> pmet_HMR_4042  (cytosol)
   Genes: ADSS2 or ADSS1

92. (No1)
   pmet_HMR_4042 [cytosol] + 5.0505e-05 prot_P30520 [extracellular] -> adenylosuccinate [cytosol] + GDP [cytosol] + 2 H+ [cytosol] + Pi [cytosol]
   Genes: ADSS2

93. (reversible) (arm)
   adenylosuccinate -> pmet_HMR_4412_REV  (cytosol)
   Genes: TNRC6B or ADSL

94. (reversible) (No1)
   0.00015964 prot_Q9UPQ9 [extracellular] + pmet_HMR_4412_REV [cytosol] -> AMP [cytosol] + fumarate [cytosol]
   Genes: TNRC6B

95. (arm)
   AMP + fumarate -> pmet_HMR_4412  (cytosol)
   Genes: TNRC6B or ADSL

96. (No1)
   pmet_HMR_4412 [cytosol] + 9.5785e-05 prot_Q9UPQ9 [extracellular] -> adenylosuccinate [cytosol]
   Genes: TNRC6B

97. (No2)
   pmet_HMR_4412 [cytosol] + 9.5785e-05 prot_P30566 [extracellular] -> adenylosuccinate [cytosol]
   Genes: ADSL

98. (arm)
   AICAR + fumarate -> pmet_HMR_4812  (cytosol)
   Genes: TNRC6B or ADSL

99. (No1)
   9.5785e-05 prot_Q9UPQ9 [extracellular] + pmet_HMR_4812 [cytosol] -> SAICAR [cytosol]
   Genes: TNRC6B

100. (reversible) (arm)
   SAICAR -> pmet_HMR_4812_REV  (cytosol)
   Genes: TNRC6B or ADSL

101. (reversible) (No1)
   3.11e-06 prot_Q9UPQ9 [extracellular] + pmet_HMR_4812_REV [cytosol] -> AICAR [cytosol] + fumarate [cytosol]
   Genes: TNRC6B

102. (No1)
   10-formyl-THF [cytosol] + AICAR [cytosol] + 3.23e-05 prot_P31939 [extracellular] -> FAICAR [cytosol] + THF [cytosol]
   Genes: ATIC

103. (No1)
   FAICAR [cytosol] + 3.23e-05 prot_P31939 [extracellular] -> H2O [cytosol] + IMP [cytosol]
   Genes: ATIC

104. (arm)
   H2O + IMP -> pmet_HMR_4417  (cytosol)
   Genes: NT5C2 or NT5C3A or NT5C or NT5E or NT5C3B or RBAK or NT5M

105. (No1)
   9.6117e-07 prot_P49902 [extracellular] + pmet_HMR_4417 [cytosol] -> inosine [cytosol] + Pi [cytosol]
   Genes: NT5C2

106. (No2)
   9.6117e-07 prot_Q9H0P0 [extracellular] + pmet_HMR_4417 [cytosol] -> inosine [cytosol] + Pi [cytosol]
   Genes: NT5C3A

107. (No3)
   2.8607e-07 prot_Q8TCD5 [extracellular] + pmet_HMR_4417 [cytosol] -> inosine [cytosol] + Pi [cytosol]
   Genes: NT5C

108. (No4)
   9.6117e-07 prot_P21589 [extracellular] + pmet_HMR_4417 [cytosol] -> inosine [cytosol] + Pi [cytosol]
   Genes: NT5E

109. (No5)
   9.6117e-07 prot_Q969T7 [extracellular] + pmet_HMR_4417 [cytosol] -> inosine [cytosol] + Pi [cytosol]
   Genes: NT5C3B

110. (No6)
   2.8607e-07 prot_Q9NYW8 [extracellular] + pmet_HMR_4417 [cytosol] -> inosine [cytosol] + Pi [cytosol]
   Genes: RBAK

111. (No7)
   2.8607e-07 prot_Q9NPB1 [extracellular] + pmet_HMR_4417 [cytosol] -> inosine [cytosol] + Pi [cytosol]
   Genes: NT5M

112. (No1)
   IMP [cytosol] + PPi [cytosol] + 0.0073099 prot_P00492 [extracellular] -> hypoxanthine [cytosol] + PRPP [cytosol]
   Genes: HPRT1

113. (reversible) (No1)
   H2O [cytosol] + IMP [cytosol] + 3.23e-05 prot_P31939 [extracellular] -> FAICAR [cytosol]
   Genes: ATIC

114. (reversible) (No1)
   FAICAR [cytosol] + THF [cytosol] + 3.23e-05 prot_P31939 [extracellular] -> 10-formyl-THF [cytosol] + AICAR [cytosol]
   Genes: ATIC

115. (reversible) (No2)
   3.11e-06 prot_P30566 [extracellular] + pmet_HMR_4812_REV [cytosol] -> AICAR [cytosol] + fumarate [cytosol]
   Genes: ADSL

116. (No2)
   9.5785e-05 prot_P30566 [extracellular] + pmet_HMR_4812 [cytosol] -> SAICAR [cytosol]
   Genes: ADSL

117. (reversible) (No2)
   0.00015964 prot_P30566 [extracellular] + pmet_HMR_4412_REV [cytosol] -> AMP [cytosol] + fumarate [cytosol]
   Genes: ADSL

118. (No2)
   pmet_HMR_4042 [cytosol] + 5.0505e-05 prot_Q8N142 [extracellular] -> adenylosuccinate [cytosol] + GDP [cytosol] + 2 H+ [cytosol] + Pi [cytosol]
   Genes: ADSS1

119. (reversible) (No1)
   ATP [cytosol] + GMP [cytosol] + 1.8519e-07 prot_Q16774 [extracellular] -> ADP [cytosol] + GDP [cytosol]
   Genes: GUK1

120. (arm)
   H2O + xanthosine-5-phosphate -> pmet_HMR_4705  (cytosol)
   Genes: NT5C2 or NT5C3A or NT5C or NT5E or NT5C3B or RBAK or NT5M

121. (No1)
   9.6117e-07 prot_P49902 [extracellular] + pmet_HMR_4705 [cytosol] -> Pi [cytosol] + xanthosine [cytosol]
   Genes: NT5C2

122. (No2)
   9.6117e-07 prot_Q9H0P0 [extracellular] + pmet_HMR_4705 [cytosol] -> Pi [cytosol] + xanthosine [cytosol]
   Genes: NT5C3A

123. (No3)
   2.8607e-07 prot_Q8TCD5 [extracellular] + pmet_HMR_4705 [cytosol] -> Pi [cytosol] + xanthosine [cytosol]
   Genes: NT5C

124. (No4)
   9.6117e-07 prot_P21589 [extracellular] + pmet_HMR_4705 [cytosol] -> Pi [cytosol] + xanthosine [cytosol]
   Genes: NT5E

125. (No5)
   9.6117e-07 prot_Q969T7 [extracellular] + pmet_HMR_4705 [cytosol] -> Pi [cytosol] + xanthosine [cytosol]
   Genes: NT5C3B

126. (No6)
   2.8607e-07 prot_Q9NYW8 [extracellular] + pmet_HMR_4705 [cytosol] -> Pi [cytosol] + xanthosine [cytosol]
   Genes: RBAK

127. (No7)
   2.8607e-07 prot_Q9NPB1 [extracellular] + pmet_HMR_4705 [cytosol] -> Pi [cytosol] + xanthosine [cytosol]
   Genes: NT5M

128. (No2)
   9.6117e-07 prot_Q9H0P0 [extracellular] + pmet_HMR_4449 [cytosol] -> guanosine [cytosol] + Pi [cytosol]
   Genes: NT5C3A

129. (No3)
   2.8607e-07 prot_Q8TCD5 [extracellular] + pmet_HMR_4449 [cytosol] -> guanosine [cytosol] + Pi [cytosol]
   Genes: NT5C

130. (No4)
   9.6117e-07 prot_P21589 [extracellular] + pmet_HMR_4449 [cytosol] -> guanosine [cytosol] + Pi [cytosol]
   Genes: NT5E

131. (No5)
   9.6117e-07 prot_Q969T7 [extracellular] + pmet_HMR_4449 [cytosol] -> guanosine [cytosol] + Pi [cytosol]
   Genes: NT5C3B

132. (No6)
   2.8607e-07 prot_Q9NYW8 [extracellular] + pmet_HMR_4449 [cytosol] -> guanosine [cytosol] + Pi [cytosol]
   Genes: RBAK

133. (No7)
   2.8607e-07 prot_Q9NPB1 [extracellular] + pmet_HMR_4449 [cytosol] -> guanosine [cytosol] + Pi [cytosol]
   Genes: NT5M

134. (No2)
   pmet_HMR_4040 [cytosol] + 0.00023148 prot_P12268 [extracellular] -> H+ [cytosol] + NADH [cytosol] + xanthosine-5-phosphate [cytosol]
   Genes: IMPDH2

135. (No2)
   pmet_HMR_4419 [cytosol] + 0.00028011 prot_P36959 [extracellular] -> IMP [cytosol] + NADP+ [cytosol] + NH3 [cytosol]
   Genes: GMPR

136. (reversible) (No2)
   2.5253e-06 prot_P00491 [extracellular] + pmet_HMR_4603_REV [cytosol] -> 2-deoxy-D-ribose-1-phosphate [cytosol] + guanine [cytosol]
   Genes: PNP

137. (No2)
   9.6117e-07 prot_Q9H0P0 [extracellular] + pmet_HMR_4602 [cytosol] -> deoxyguanosine [cytosol] + Pi [cytosol]
   Genes: NT5C3A

138. (No3)
   2.8607e-07 prot_Q8TCD5 [extracellular] + pmet_HMR_4602 [cytosol] -> deoxyguanosine [cytosol] + Pi [cytosol]
   Genes: NT5C

139. (No4)
   9.6117e-07 prot_P21589 [extracellular] + pmet_HMR_4602 [cytosol] -> deoxyguanosine [cytosol] + Pi [cytosol]
   Genes: NT5E

140. (No5)
   9.6117e-07 prot_Q969T7 [extracellular] + pmet_HMR_4602 [cytosol] -> deoxyguanosine [cytosol] + Pi [cytosol]
   Genes: NT5C3B

141. (No6)
   2.8607e-07 prot_Q9NYW8 [extracellular] + pmet_HMR_4602 [cytosol] -> deoxyguanosine [cytosol] + Pi [cytosol]
   Genes: RBAK

142. (No7)
   2.8607e-07 prot_Q9NPB1 [extracellular] + pmet_HMR_4602 [cytosol] -> deoxyguanosine [cytosol] + Pi [cytosol]
   Genes: NT5M

143. (reversible) (No1)
   ATP [cytosol] + dGMP [cytosol] + 5.4466e-07 prot_Q16774 [extracellular] -> ADP [cytosol] + dGDP [cytosol]
   Genes: GUK1

144. (No1)
   dGDP [cytosol] + H+ [cytosol] + PEP [cytosol] + 2.3501e-07 prot_P14618 [extracellular] -> dGTP [cytosol] + pyruvate [cytosol]
   Genes: PKM

145. (arm)
   ADP + dGTP -> pmet_HMR_4570  (cytosol)
   Genes: NME1-NME2 or NME3 or NME4 or NME7 or NME6 or NME1 or NME2

146. (No1)
   1.9841e-07 prot_Q13232 [extracellular] + pmet_HMR_4570 [cytosol] -> ATP [cytosol] + dGDP [cytosol]
   Genes: NME3

147. (No1)
   ADP [cytosol] + dGDP [cytosol] + 2.1368e-06 prot_Q16774 [extracellular] -> ATP [cytosol] + dGMP [cytosol]
   Genes: GUK1

148. (reversible) (arm)
   ATP + dGDP -> pmet_HMR_4570_REV  (cytosol)
   Genes: NME1-NME2 or NME3 or NME4 or NME7 or NME6 or NME1 or NME2

149. (reversible) (No1)
   1.0522e-06 prot_Q13232 [extracellular] + pmet_HMR_4570_REV [cytosol] -> ADP [cytosol] + dGTP [cytosol]
   Genes: NME3

150. (reversible) (No2)
   1.0522e-06 prot_O00746 [extracellular] + pmet_HMR_4570_REV [cytosol] -> ADP [cytosol] + dGTP [cytosol]
   Genes: NME4

151. (reversible) (No3)
   1.0522e-06 prot_Q9Y5B8 [extracellular] + pmet_HMR_4570_REV [cytosol] -> ADP [cytosol] + dGTP [cytosol]
   Genes: NME7

152. (reversible) (No4)
   1.0522e-06 prot_O75414 [extracellular] + pmet_HMR_4570_REV [cytosol] -> ADP [cytosol] + dGTP [cytosol]
   Genes: NME6

153. (reversible) (No5)
   1.0522e-06 prot_P15531 [extracellular] + pmet_HMR_4570_REV [cytosol] -> ADP [cytosol] + dGTP [cytosol]
   Genes: NME1

154. (reversible) (No6)
   1.0522e-06 prot_P22392 [extracellular] + pmet_HMR_4570_REV [cytosol] -> ADP [cytosol] + dGTP [cytosol]
   Genes: NME2

155. (No2)
   1.9841e-07 prot_O00746 [extracellular] + pmet_HMR_4570 [cytosol] -> ATP [cytosol] + dGDP [cytosol]
   Genes: NME4

156. (No3)
   1.9841e-07 prot_Q9Y5B8 [extracellular] + pmet_HMR_4570 [cytosol] -> ATP [cytosol] + dGDP [cytosol]
   Genes: NME7

157. (No4)
   1.9841e-07 prot_O75414 [extracellular] + pmet_HMR_4570 [cytosol] -> ATP [cytosol] + dGDP [cytosol]
   Genes: NME6

158. (No5)
   1.9841e-07 prot_P15531 [extracellular] + pmet_HMR_4570 [cytosol] -> ATP [cytosol] + dGDP [cytosol]
   Genes: NME1

159. (No6)
   1.9841e-07 prot_P22392 [extracellular] + pmet_HMR_4570 [cytosol] -> ATP [cytosol] + dGDP [cytosol]
   Genes: NME2

160. (No2)
   5.787e-06 prot_P00491 [extracellular] + pmet_HMR_4603 [cytosol] -> deoxyguanosine [cytosol] + Pi [cytosol]
   Genes: PNP

161. (reversible) (No2)
   0.00031211 prot_P00491 [extracellular] + pmet_HMR_4709_REV [cytosol] -> 2-deoxy-D-ribose-1-phosphate [cytosol] + hypoxanthine [cytosol]
   Genes: PNP

162. (No2)
   2.5253e-06 prot_P00491 [extracellular] + pmet_HMR_4709 [cytosol] -> deoxyinosine [cytosol] + Pi [cytosol]
   Genes: PNP

163. (No2)
   pmet_HMR_4010 [cytosol] + 9.6117e-07 prot_Q9H0P0 [extracellular] -> adenosine [cytosol] + Pi [cytosol]
   Genes: NT5C3A

164. (No3)
   pmet_HMR_4010 [cytosol] + 5.5556e-06 prot_Q8TCD5 [extracellular] -> adenosine [cytosol] + Pi [cytosol]
   Genes: NT5C

165. (No4)
   pmet_HMR_4010 [cytosol] + 9.6117e-07 prot_P21589 [extracellular] -> adenosine [cytosol] + Pi [cytosol]
   Genes: NT5E

166. (No5)
   pmet_HMR_4010 [cytosol] + 9.6117e-07 prot_Q969T7 [extracellular] -> adenosine [cytosol] + Pi [cytosol]
   Genes: NT5C3B

167. (No6)
   pmet_HMR_4010 [cytosol] + 9.6117e-07 prot_Q9NYW8 [extracellular] -> adenosine [cytosol] + Pi [cytosol]
   Genes: RBAK

168. (No7)
   pmet_HMR_4010 [cytosol] + 5.5556e-06 prot_Q9NPB1 [extracellular] -> adenosine [cytosol] + Pi [cytosol]
   Genes: NT5M

169. (arm)
   AMP + H2O -> pmet_HMR_4081  (extracellular)
   Genes: NT5C2 or NT5C3A or NT5C or NT5E or NT5C3B or RBAK or NT5M

170. (No1)
   9.6117e-07 prot_P49902 + pmet_HMR_4081 -> adenosine + Pi  (extracellular)
   Genes: NT5C2

171. (No1)
   adenosine + H2O + 1.5432e-06 prot_P00813 -> inosine + NH3  (extracellular)
   Genes: ADA

172. (No2)
   9.6117e-07 prot_Q9H0P0 + pmet_HMR_4081 -> adenosine + Pi  (extracellular)
   Genes: NT5C3A

173. (No3)
   5.5556e-06 prot_Q8TCD5 + pmet_HMR_4081 -> adenosine + Pi  (extracellular)
   Genes: NT5C

174. (No4)
   9.6117e-07 prot_P21589 + pmet_HMR_4081 -> adenosine + Pi  (extracellular)
   Genes: NT5E

175. (No5)
   9.6117e-07 prot_Q969T7 + pmet_HMR_4081 -> adenosine + Pi  (extracellular)
   Genes: NT5C3B

176. (No6)
   9.6117e-07 prot_Q9NYW8 + pmet_HMR_4081 -> adenosine + Pi  (extracellular)
   Genes: RBAK

177. (No7)
   5.5556e-06 prot_Q9NPB1 + pmet_HMR_4081 -> adenosine + Pi  (extracellular)
   Genes: NT5M

178. (arm)
   AMP + H2O -> pmet_HMR_4082  (mitochondria)
   Genes: NT5C2 or NT5C3A or NT5C or NT5E or NT5C3B or RBAK or NT5M

179. (No1)
   9.6117e-07 prot_P49902 [extracellular] + pmet_HMR_4082 [mitochondria] -> adenosine [mitochondria] + Pi [mitochondria]
   Genes: NT5C2

180. (No2)
   9.6117e-07 prot_Q9H0P0 [extracellular] + pmet_HMR_4082 [mitochondria] -> adenosine [mitochondria] + Pi [mitochondria]
   Genes: NT5C3A

181. (No3)
   5.5556e-06 prot_Q8TCD5 [extracellular] + pmet_HMR_4082 [mitochondria] -> adenosine [mitochondria] + Pi [mitochondria]
   Genes: NT5C

182. (No4)
   9.6117e-07 prot_P21589 [extracellular] + pmet_HMR_4082 [mitochondria] -> adenosine [mitochondria] + Pi [mitochondria]
   Genes: NT5E

183. (No5)
   9.6117e-07 prot_Q969T7 [extracellular] + pmet_HMR_4082 [mitochondria] -> adenosine [mitochondria] + Pi [mitochondria]
   Genes: NT5C3B

184. (No6)
   9.6117e-07 prot_Q9NYW8 [extracellular] + pmet_HMR_4082 [mitochondria] -> adenosine [mitochondria] + Pi [mitochondria]
   Genes: RBAK

185. (No7)
   5.5556e-06 prot_Q9NPB1 [extracellular] + pmet_HMR_4082 [mitochondria] -> adenosine [mitochondria] + Pi [mitochondria]
   Genes: NT5M

186. (No1)
   ADP [cytosol] + GDP [cytosol] + 2.1368e-06 prot_Q16774 [extracellular] -> ATP [cytosol] + GMP [cytosol]
   Genes: GUK1

187. (arm)
   GTP -> pmet_HMR_4022  (cytosol)
   Genes: ADCY7 or ADCY3 or NPR2 or ADCY9 or ADCY6

188. (No1)
   8.1699e-06 prot_P51828 [extracellular] + pmet_HMR_4022 [cytosol] -> cGMP [cytosol] + PPi [cytosol]
   Genes: ADCY7

189. (arm)
   cGMP + H2O -> pmet_HMR_4048  (cytosol)
   Genes: PDE4A or PDE8A or ENSG00000112541 or PDE6B or IL18BP or PDE5A or PDE1C or PDE6D or PDE9A or PDE2A or PDE7A

190. (No1)
   0.00023343 prot_P27815 [extracellular] + pmet_HMR_4048 [cytosol] -> GMP [cytosol] + H+ [cytosol]
   Genes: PDE4A

191. (No2)
   0.00023343 prot_O60658 [extracellular] + pmet_HMR_4048 [cytosol] -> GMP [cytosol] + H+ [cytosol]
   Genes: PDE8A

192. (No3)
   0.00012626 prot_Q9Y233 [extracellular] + pmet_HMR_4048 [cytosol] -> GMP [cytosol] + H+ [cytosol]
   Genes: ENSG00000112541

193. (No4)
   0.00012626 prot_P35913 [extracellular] + pmet_HMR_4048 [cytosol] -> GMP [cytosol] + H+ [cytosol]
   Genes: PDE6B

194. (No5)
   0.00012626 prot_O95998 [extracellular] + pmet_HMR_4048 [cytosol] -> GMP [cytosol] + H+ [cytosol]
   Genes: IL18BP

195. (No6)
   0.00012626 prot_O76074 [extracellular] + pmet_HMR_4048 [cytosol] -> GMP [cytosol] + H+ [cytosol]
   Genes: PDE5A

196. (No7)
   4.1646e-07 prot_Q14123 [extracellular] + pmet_HMR_4048 [cytosol] -> GMP [cytosol] + H+ [cytosol]
   Genes: PDE1C

197. (No8)
   0.00012626 prot_O43924 [extracellular] + pmet_HMR_4048 [cytosol] -> GMP [cytosol] + H+ [cytosol]
   Genes: PDE6D

198. (No9)
   0.00012626 prot_O76083 [extracellular] + pmet_HMR_4048 [cytosol] -> GMP [cytosol] + H+ [cytosol]
   Genes: PDE9A

199. (No10)
   4.1646e-07 prot_O00408 [extracellular] + pmet_HMR_4048 [cytosol] -> GMP [cytosol] + H+ [cytosol]
   Genes: PDE2A

200. (No11)
   0.00023343 prot_Q13946 [extracellular] + pmet_HMR_4048 [cytosol] -> GMP [cytosol] + H+ [cytosol]
   Genes: PDE7A

201. (No2)
   8.1699e-06 prot_O60266 [extracellular] + pmet_HMR_4022 [cytosol] -> cGMP [cytosol] + PPi [cytosol]
   Genes: ADCY3

202. (No3)
   9.6787e-06 prot_P20594 [extracellular] + pmet_HMR_4022 [cytosol] -> cGMP [cytosol] + PPi [cytosol]
   Genes: NPR2

203. (No4)
   8.1699e-06 prot_O60503 [extracellular] + pmet_HMR_4022 [cytosol] -> cGMP [cytosol] + PPi [cytosol]
   Genes: ADCY9

204. (No5)
   8.1699e-06 prot_O43306 [extracellular] + pmet_HMR_4022 [cytosol] -> cGMP [cytosol] + PPi [cytosol]
   Genes: ADCY6

205. (arm)
   AMP + H2O -> pmet_HMR_4080  (cytosol)
   Genes: AMPD2 or AMPD3

206. (No1)
   pmet_HMR_4080 [cytosol] + 3.1611e-08 prot_Q01433 [extracellular] -> IMP [cytosol] + NH3 [cytosol]
   Genes: AMPD2

207. (No2)
   pmet_HMR_4080 [cytosol] + 3.1611e-08 prot_Q01432 [extracellular] -> IMP [cytosol] + NH3 [cytosol]
   Genes: AMPD3

208. (No1)
   AMP [cytosol] + PPi [cytosol] + 0.02924 prot_P07741 [extracellular] -> adenine [cytosol] + PRPP [cytosol]
   Genes: APRT

209. (No1)
   AMP + PPi + 0.02924 prot_P07741 -> adenine + PRPP  (extracellular)
   Genes: APRT

210. (reversible) (No1)
   adenine + PRPP + 9.9206e-05 prot_P07741 -> AMP + PPi  (extracellular)
   Genes: APRT

211. (arm)
   GDP + H2O -> pmet_HMR_4134  (extracellular)
   Genes: ENTPD2 or CANT1 or ENTPD5 or ENTPD4 or ENTPD6

212. (No1)
   0.030864 prot_Q9Y5L3 + pmet_HMR_4134 -> GMP + H+ + Pi  (extracellular)
   Genes: ENTPD2

213. (arm)
   GMP + H2O -> pmet_HMR_4450  (extracellular)
   Genes: NT5C2 or NT5C3A or NT5C or NT5E or NT5C3B or RBAK or NT5M

214. (No1)
   9.6117e-07 prot_P49902 + pmet_HMR_4450 -> guanosine + Pi  (extracellular)
   Genes: NT5C2

215. (No2)
   9.6117e-07 prot_Q9H0P0 + pmet_HMR_4450 -> guanosine + Pi  (extracellular)
   Genes: NT5C3A

216. (No3)
   2.8607e-07 prot_Q8TCD5 + pmet_HMR_4450 -> guanosine + Pi  (extracellular)
   Genes: NT5C

217. (No4)
   9.6117e-07 prot_P21589 + pmet_HMR_4450 -> guanosine + Pi  (extracellular)
   Genes: NT5E

218. (No5)
   9.6117e-07 prot_Q969T7 + pmet_HMR_4450 -> guanosine + Pi  (extracellular)
   Genes: NT5C3B

219. (No6)
   2.8607e-07 prot_Q9NYW8 + pmet_HMR_4450 -> guanosine + Pi  (extracellular)
   Genes: RBAK

220. (No7)
   2.8607e-07 prot_Q9NPB1 + pmet_HMR_4450 -> guanosine + Pi  (extracellular)
   Genes: NT5M

221. (No2)
   1.1671e-06 prot_Q8WVQ1 + pmet_HMR_4134 -> GMP + H+ + Pi  (extracellular)
   Genes: CANT1

222. (No3)
   7.2527e-08 prot_O75356 + pmet_HMR_4134 -> GMP + H+ + Pi  (extracellular)
   Genes: ENTPD5

223. (No4)
   1.1671e-06 prot_Q9Y227 + pmet_HMR_4134 -> GMP + H+ + Pi  (extracellular)
   Genes: ENTPD4

224. (No5)
   1.1671e-06 prot_O75354 + pmet_HMR_4134 -> GMP + H+ + Pi  (extracellular)
   Genes: ENTPD6

225. (No1)
   ADP [mitochondria] + GDP [mitochondria] + 2.1368e-06 prot_Q16774 [extracellular] -> ATP [mitochondria] + GMP [mitochondria]
   Genes: GUK1

226. HMR_4451, EC 2.7.1.73
   ADP + GMP + H+ -> ATP + guanosine  (mitochondria)

227. (reversible) (No1)
   ATP [mitochondria] + GMP [mitochondria] + 1.8519e-07 prot_Q16774 [extracellular] -> ADP [mitochondria] + GDP [mitochondria]
   Genes: GUK1

228. (No1)
   GTP [cytosol] + H2O [cytosol] + 4.2735e-07 prot_Q9BY32 [extracellular] -> GMP [cytosol] + H+ [cytosol] + PPi [cytosol]
   Genes: ITPA